One subsystem of 817.0 (lanl/friendlyNets), a genome-scale metabolic model of Bacteroides fragilis: 6 reactions and 11 genes.
The model file names no subsystems; reactions are grouped by the subsystem or pathway that their identifiers have in BiGG, VMH, KEGG or MetaCyc, so a group may be only a fragment of its pathway.

- Glucose-1-phosphate + TTP → PPi + dTDPglucose in the cytosol. dTTP:alpha-D-glucose-1-phosphate thymidylyltransferase (EC 2.7.7.24), encoded by WP_005790602.1 or WP_005808173.1.
- dTDPglucose → H2O + dTDP-4-oxo-6-deoxy-D-glucose in the cytosol. dTDPglucose 4,6-hydro-lyase (EC 4.2.1.46), encoded by WP_005790599.1 or WP_009292650.1.
- dTDP-4-oxo-6-deoxy-D-glucose ⇌ dTDP-4-oxo-L-rhamnose in the cytosol. dTDP-4-dehydro-6-deoxy-D-glucose 3,5-epimerase (EC 5.1.3.13), encoded by WP_005787720.1 or WP_234079671.1.
- dTDP-rhamnose + NADP ⇌ NADPH + H+ + dTDP-4-oxo-L-rhamnose in the cytosol. dTDP-6-deoxy-L-mannose:NADP+ 4-oxidoreductase (EC 1.1.1.133), encoded by WP_032589870.1 or WP_008659077.1 or WP_005803426.1.
- Inositol 3-phosphate + H2O → Phosphate + L-Inositol in the cytosol. 1D-myo-Inositol 3-phosphate phosphohydrolase (EC 3.1.3.25), encoded by WP_005791250.1.
- ATP + D-Glucose → D-glucose-6-phosphate + ADP + H+ in the cytosol. ATP:D-glucose 6-phosphotransferase (EC 2.7.1.1, 2.7.1.2), encoded by WP_005788030.1.

Genes: WP_005787720.1, WP_234079671.1, WP_005790599.1, WP_009292650.1, WP_005790602.1, WP_005808173.1, WP_005791250.1, WP_005788030.1, WP_032589870.1, WP_008659077.1, WP_005803426.1

Subsystem: Streptomycin biosynthesis